Lysine biosynthesis in an organism or community that the file does not name
Subsystem of SRR9220546.asm1 (Gibbons-Lab/2021_microbiome_course_data), a genome-scale metabolic model of an organism or community that the file does not name. It holds 3 reactions and 4 genes.
The model file names no subsystems; reactions are grouped by the subsystem or pathway that their identifiers have in BiGG, VMH, KEGG or MetaCyc, so a group may be only a fragment of its pathway.

reaction | equation | compartment | EC | gene rule | PMID
N-acetyl-L,L-diaminopimelate deacetylase | H2O + N6-Acetyl-LL-2,6-diaminoheptanedioate <=> LL-2,6-Diaminoheptanedioate + Acetate | cytosol | 3.5.1.47 | k141_178_14 or k141_33_3 | -
Dihydrodipicolinate reductase (NADH) reversible | 2,3-Dihydrodipicolinate + H+ + NADH => NAD+ + 2,3,4,5-Tetrahydrodipicolinate | cytosol | 1.3.1.26 | k141_178_10 | -
L-2,3,4,5-tetrahydrodipicolinate N2-acetyltransferase | Acetyl-CoA + H2O + 2,3,4,5-Tetrahydrodipicolinate <=> CoA + N-Acetyl-L-2-amino-6-oxopimelate | cytosol | 2.3.1.-, 2.3.1.89 | k141_178_11 | -